Path2Models BMID000000140754: genome-scale metabolic model of Leuconostoc citreum (strain KM20)
Generated automatically from KEGG and MetaCyc with the SuBliMinaL Toolbox for the Path2Models project (PMID 24180668). The file also holds 1238 placeholder transport steps without genes, one for each metabolite, which are not listed.

The model has 1232 reactions, 2414 metabolites and 970 genes. Metabolites by compartment: intracellular 1191, extracellular 1190, biomass 33.
The model assigns no subsystems; reactions are grouped by the KEGG pathway of their KEGG reaction, so a group may be only a fragment of its pathway. Arrows are two-way because the pipeline did not curate directions.

Subsystems (reactions, genes):
- Reactions with no subsystem: 456, 313
- Purine metabolism: 89, 106
- Pyrimidine metabolism: 72, 82
- Fatty acid biosynthesis: 47, 16
- Glycolysis / Gluconeogenesis: 37, 62
- Pyruvate metabolism: 34, 47
- Amino sugar and nucleotide sugar metabolism: 27, 39
- One carbon pool by folate: 26, 19
- Cysteine and methionine metabolism: 26, 27
- Aminoacyl-tRNA biosynthesis: 26, 51
- Arginine and proline metabolism: 24, 30
- Folate biosynthesis: 24, 16
- Glycine, serine and threonine metabolism: 21, 36
- Pentose phosphate pathway: 21, 30
- Butanoate metabolism: 20, 20
- Valine, leucine and isoleucine biosynthesis: 20, 12
- Citrate cycle (TCA cycle): 19, 15
- Methane metabolism: 19, 37
- Alanine, aspartate and glutamate metabolism: 19, 42
- Phenylalanine, tyrosine and tryptophan biosynthesis: 19, 24
- Nicotinate and nicotinamide metabolism: 19, 17
- Carbon fixation in photosynthetic organisms: 18, 33
- Pantothenate and CoA biosynthesis: 18, 19
- Galactose metabolism: 17, 17
- Carbon fixation pathways in prokaryotes: 17, 29
- Lysine biosynthesis: 17, 29
- Peptidoglycan biosynthesis: 17, 23
- Glycerophospholipid metabolism: 17, 30
- Starch and sucrose metabolism: 16, 26
- Fructose and mannose metabolism: 15, 21
- Valine, leucine and isoleucine degradation: 15, 11
- Vitamin B6 metabolism: 15, 7
- Terpenoid backbone biosynthesis: 14, 19
- Ubiquinone and other terpenoid-quinone biosynthesis: 14, 17
- Glyoxylate and dicarboxylate metabolism: 11, 11
- Histidine metabolism: 11, 6
- Thiamine metabolism: 11, 10
- Riboflavin metabolism: 11, 11
- Tyrosine metabolism: 10, 11
- Biotin metabolism: 10, 8
- Glutathione metabolism: 9, 19
- Pentose and glucuronate interconversions: 8, 11
- Propanoate metabolism: 8, 13
- Selenocompound metabolism: 8, 10
- Glycerolipid metabolism: 8, 14
- Benzoate degradation: 7, 8
- Phenylalanine metabolism: 7, 11
- Streptomycin biosynthesis: 7, 15
- Carotenoid biosynthesis: 6, 3
- Biosynthesis of unsaturated fatty acids: 5, 8
- C5-Branched dibasic acid metabolism: 5, 7
- Inositol phosphate metabolism: 4, 6
- Dioxin degradation: 4, 4
- D-Glutamine and D-glutamate metabolism: 4, 11
- Polyketide sugar unit biosynthesis: 4, 12
- Fatty acid degradation: 3, 5
- Synthesis and degradation of ketone bodies: 3, 2
- Cyanoamino acid metabolism: 3, 5
- Sulfur metabolism: 3, 3
- Glucosinolate biosynthesis: 3, 2
- Xylene degradation: 3, 4
- D-Alanine metabolism: 3, 9
- Polycyclic aromatic hydrocarbon degradation: 3, 2
- Nitrotoluene degradation: 3, 1
- beta-Alanine metabolism: 3, 3
- Retinol metabolism: 3, 3
- Tryptophan metabolism: 2, 1
- Nitrogen metabolism: 2, 4
- Novobiocin biosynthesis: 2, 4
- Isoquinoline alkaloid biosynthesis: 2, 2
- Tropane, piperidine and pyridine alkaloid biosynthesis: 2, 7
- Taurine and hypotaurine metabolism: 2, 6
- Butirosin and neomycin biosynthesis: 2, 2
- Arachidonic acid metabolism: 2, 1
- Chloroalkane and chloroalkene degradation: 2, 2
- Naphthalene degradation: 2, 2
- Aminobenzoate degradation: 2, 2
- Lipoic acid metabolism: 2, 2
- Sphingolipid metabolism: 2, 2
- Steroid biosynthesis: 2, 1
- Sesquiterpenoid and triterpenoid biosynthesis: 2, 1
- Ascorbate and aldarate metabolism: 1, 2
- Fatty acid elongation: 1, 1
- Lysine degradation: 1, 1
- Biosynthesis of siderophore group nonribosomal peptides: 1, 2
- Biosynthesis of vancomycin group antibiotics: 1, 3
- Tetracycline biosynthesis: 1, 4
- Aflatoxin biosynthesis: 1, 4
- Porphyrin and chlorophyll metabolism: 1, 2
- Zeatin biosynthesis: 1, 1
- Biosynthesis of ansamycins: 1, 1
- Biosynthesis of type II polyketide products: 1, 1

Biomass reaction BIOMASS_REACTION: glycine + L-tyrosine zwitterion + L-aspartate(1-) + L-lysinium(1+) + L-threonine zwitterion + L-isoleucine zwitterion + L-leucine zwitterion + L-valine zwitterion + L-argininium(1+) + L-asparagine zwitterion + glutamate(1-) + L-glutamine zwitterion + L-proline + L-histidine zwitterion + L-alanine zwitterion + L-serine + L-cysteine zwitterion + L-methionine zwitterion + L-phenylalanine + L-tryptophan zwitterion + AMP + GMP(3-) + CMP + UMP(2-) + dAMP + dGMP(2-) + dCMP(2-) + dTMP + glycogen + ATP => ADP + phosphate + biomass